Tepidimicrobiaceae_MAG_04_testmultiplegenomes (TheMEMOLab/SalmonMicrobialGenomeAtlas_SMGA): Peptidoglycan biosynthesis
Organism: an organism or community that the file does not name
7 reactions and 8 genes.
The model file names no subsystems; reactions are grouped by the subsystem or pathway that their identifiers have in BiGG, VMH, KEGG or MetaCyc, so a group may be only a fragment of its pathway.

- ATP + D-Alanyl-D-alanine + UDP-N-acetylmuramoyl-L-alanyl-gamma-D-glutamyl-L-lysine → H+ + ADP + Phosphate + UDP-N-acetylmuramoyl-L-alanyl-gamma-D-glutamyl-L-lysyl-D-alanyl-D-alanine in the cytosol. UDP N acetylmuramoyl L alanyl D glutamyl L lysine alanyl D alanine (EC 6.3.2.10), encoded by Tepidimicrobiaceae_MAG_04__testmultiplegenomes.RAST.CDS.1687 or Tepidimicrobiaceae_MAG_04__testmultiplegenomes.RAST.CDS.1704.
- UDP-N-acetylmuramoyl-L-alanyl-gamma-D-glutamyl-L-lysyl-D-alanyl-D-alanine + Undecaprenyl phosphate ⇌ UMP + Undecaprenyl-diphospho-N-acetylmuramoyl-L-alanyl-gamma-D-glutamyl-L-lysyl-D-alanyl-D-alanine in the cytosol. UDPMurAcoyl L Ala D gamma Glu L Lys D Ala D Ala undecaprenyl phosphate phospho N acetylmuramoyl pentapeptide transferase (EC 2.7.8.13), encoded by Tepidimicrobiaceae_MAG_04__testmultiplegenomes.RAST.CDS.396 or Tepidimicrobiaceae_MAG_04__testmultiplegenomes.RAST.CDS.1867.
- UDP-N-acetyl-D-glucosamine + Undecaprenyl-diphospho-N-acetylmuramoyl-L-alanyl-gamma-D-glutamyl-L-lysyl-D-alanyl-D-alanine ⇌ UDP + Undecaprenyl-diphospho-N-acetylmuramoyl-(N-acetylglucosamine)-L-alanyl-gamma-D-glutamyl-L-lysyl-D-alanyl-D-alanine in the cytosol. UDP N acetyl D glucosamine N acetyl alpha D muramyloyl L Ala gamma D Glu L Lys D Ala D Ala diphosphoundecaprenol 4 beta N acetylglucosaminlytransferase (EC 2.4.1.227), encoded by Tepidimicrobiaceae_MAG_04__testmultiplegenomes.RAST.CDS.393.
- ATP + Ammonium + Undecaprenyl-diphospho-N-acetylmuramoyl-(N-acetylglucosamine)-L-alanyl-gamma-D-glutamyl-L-lysyl-D-alanyl-D-alanine → H+ + ADP + Phosphate + Undecaprenyl-diphospho-N-acetylmuramoyl-(N-acetylglucosamine)-L-alanyl-D-isoglutaminyl-L-lysyl-D-alanyl-D-alanine in the cytosol. Undecaprenyl diphospho N acetylmuramoyl N acetylglucosamine L alanyl gamma D glutamyl L lysyl D alanyl D alanine ammonia ligase ADP forming (EC 6.3.5.-), encoded by Tepidimicrobiaceae_MAG_04__testmultiplegenomes.RAST.CDS.1799.
- UDP-N-acetylmuramoyl-L-alanyl-D-glutamyl-meso-2,6-diaminopimeloyl-D-alanyl-D-alanine + Undecaprenyl phosphate ⇌ UMP + Undecaprenyl-diphospho-N-acetylmuramoyl-L-alanyl-D-glutamyl-meso-2,6-diaminopimeloyl-D-alanyl-D-alanine in the cytosol. UDP N acetylmuramoyl L alanyl gamma D glutamyl meso 2 6 diaminopimeloyl D alanyl D alanine undecaprenyl phosphate phospho N acetylmuramoyl pentapeptide transferase (EC 2.7.8.13), encoded by Tepidimicrobiaceae_MAG_04__testmultiplegenomes.RAST.CDS.1867 or Tepidimicrobiaceae_MAG_04__testmultiplegenomes.RAST.CDS.396.
- UDP-N-acetyl-D-glucosamine + Undecaprenyl-diphospho-N-acetylmuramoyl-L-alanyl-D-glutamyl-meso-2,6-diaminopimeloyl-D-alanyl-D-alanine ⇌ UDP + Undecaprenyl-diphospho-N-acetylmuramoyl-(N-acetylglucosamine)-L-ala-D-glu-meso-2,6-diaminopimeloyl-D-ala-D-ala in the cytosol. UDP N acetyl D glucosamine undecaprenyl diphospho N acetylmuramoyl L alanyl gamma D glutamyl meso 2 6 diaminopimeloyl D alanyl D alanine 4 beta N acetylglucosaminlytransferase (EC 2.4.1.227), encoded by Tepidimicrobiaceae_MAG_04__testmultiplegenomes.RAST.CDS.393.
- H2O + Undecaprenyl diphosphate → 2 H+ + Phosphate + Undecaprenyl phosphate in the cytosol. undecaprenyl diphosphate phosphohydrolase (EC 3.6.1.27), encoded by Tepidimicrobiaceae_MAG_04__testmultiplegenomes.RAST.CDS.1237 or Tepidimicrobiaceae_MAG_04__testmultiplegenomes.RAST.CDS.2073.

Genes: Tepidimicrobiaceae_MAG_04__testmultiplegenomes.RAST.CDS.1687, Tepidimicrobiaceae_MAG_04__testmultiplegenomes.RAST.CDS.1704, Tepidimicrobiaceae_MAG_04__testmultiplegenomes.RAST.CDS.1799, Tepidimicrobiaceae_MAG_04__testmultiplegenomes.RAST.CDS.393, Tepidimicrobiaceae_MAG_04__testmultiplegenomes.RAST.CDS.1237, Tepidimicrobiaceae_MAG_04__testmultiplegenomes.RAST.CDS.2073, Tepidimicrobiaceae_MAG_04__testmultiplegenomes.RAST.CDS.396, Tepidimicrobiaceae_MAG_04__testmultiplegenomes.RAST.CDS.1867